One subsystem of EMBL GEMs Anaerococcus vaginalis PH9, a genome-scale metabolic model of Anaerococcus vaginalis PH9: 3 reactions and 2 genes.
The model file names no subsystems; reactions are grouped by the subsystem or pathway that their identifiers have in BiGG, VMH, KEGG or MetaCyc, so a group may be only a fragment of its pathway.

1. Beta-fructofuranosidase
   H2O + Alpha,alpha'-Trehalose 6-phosphate => D-Fructose + D-Glucose 6-phosphate  (cytosol)
   Genes: WP_019116301.1

2. Maltose 6  phosphate glucosidase, EC 3.2.1.122
   H2O + Maltose 6'-phosphate => D-Glucose 6-phosphate + D-Glucose  (cytosol)
   Genes: WP_019116301.1

3. Alpha glucosidase, EC 3.2.1.20
   H2O + Maltose => 2 D-Glucose  (cytosol)
   Genes: WP_019117129.1

Genes: WP_019116301.1, WP_019117129.1

Subsystem: Starch and sucrose metabolism